# Biosynthesis of nucleotide sugars - Megamonas hypermegale
KEGG pathway mhg01250
Organism: Megamonas hypermegale (Prokaryotes > Bacteria > other Bacillota > Megamonas)
Derived from the reference map by orthology, which does not show that the pathway is active here.
Class: Pathway map

CMP-KDO biosynthesis, ribulose-5P => CMP-KDO (module M00063, complete in this genome):
(1) D-Ribulose 5-phosphate => D-Arabinose 5-phosphate. D-Arabinose 5-phosphate <=> D-Ribulose 5-phosphate (R01530, EC 5.3.1.13). Catalysed by arabinose-5-phosphate isomerase: MHY_00460.
(2) D-Arabinose 5-phosphate => 3-Deoxy-D-manno-octulosonate 8-phosphate. 3-Deoxy-D-manno-octulosonate 8-phosphate + Orthophosphate <=> Phosphoenolpyruvate + D-Arabinose 5-phosphate + H2O (R03254, EC 2.5.1.55). Catalysed by 2-dehydro-3-deoxyphosphooctonate aldolase (KDO 8-P synthase): MHY_00470.
(3) 3-Deoxy-D-manno-octulosonate 8-phosphate => 3-Deoxy-D-manno-octulosonate. 3-Deoxy-D-manno-octulosonate 8-phosphate + H2O <=> 3-Deoxy-D-manno-octulosonate + Orthophosphate (R03350, EC 3.1.3.45). Catalysed by 3-deoxy-D-manno-octulosonate 8-phosphate phosphatase (KDO 8-P phosphatase): MHY_00450.
(4) 3-Deoxy-D-manno-octulosonate => CMP-3-deoxy-D-manno-octulosonate. CTP + 3-Deoxy-D-manno-octulosonate <=> Diphosphate + CMP-3-deoxy-D-manno-octulosonate (R03351, EC 2.7.7.38). Catalysed by 3-deoxy-manno-octulosonate cytidylyltransferase (CMP-KDO synthetase): MHY_00490.

UDP-Gal biosynthesis, Gal => UDP-Gal (module M00554, complete in this genome):
(1) alpha-D-Galactose => alpha-D-Galactose 1-phosphate. ATP + alpha-D-Galactose <=> ADP + alpha-D-Galactose 1-phosphate (R01092, EC 2.7.1.6). Catalysed by galactokinase: MHY_13770.
(2) alpha-D-Galactose 1-phosphate => UDP-alpha-D-galactose. UDP-glucose + alpha-D-Galactose 1-phosphate <=> D-Glucose 1-phosphate + UDP-alpha-D-galactose (R00955, EC 2.7.7.12). Catalysed by UDPglucose--hexose-1-phosphate uridylyltransferase: MHY_28210.

UDP-MurNAc biosynthesis, Fru-6P => UDP-MurNAc (module M00995, partly present):
(1) D-Fructose 6-phosphate => D-Glucosamine 6-phosphate. L-Glutamine + D-Fructose 6-phosphate <=> L-Glutamate + D-Glucosamine 6-phosphate (R00768, EC 2.6.1.16). Catalysed by glutamine---fructose-6-phosphate transaminase (isomerizing): MHY_16750.
(2) D-Glucosamine 6-phosphate => alpha-D-Glucosamine 1-phosphate. alpha-D-Glucosamine 1-phosphate <=> D-Glucosamine 6-phosphate (R02060, EC 5.4.2.10). Catalysed by phosphoglucosamine mutase: MHY_16780.
(3) alpha-D-Glucosamine 1-phosphate => N-Acetyl-alpha-D-glucosamine 1-phosphate. Reaction R05332. No gene is listed for this step.
(4) N-Acetyl-alpha-D-glucosamine 1-phosphate => UDP-N-acetyl-alpha-D-glucosamine. Reaction R00416. No gene is listed for this step.
(5) UDP-N-acetyl-alpha-D-glucosamine => UDP-N-acetyl-3-(1-carboxyvinyl)-D-glucosamine. Reaction R00660. No gene is listed for this step.
(6) UDP-N-acetyl-3-(1-carboxyvinyl)-D-glucosamine => UDP-N-acetylmuramate. UDP-N-acetylmuramate + NAD+ <=> UDP-N-acetyl-3-(1-carboxyvinyl)-D-glucosamine + NADH + H+ (R03191, EC 1.3.1.98). Catalysed by UDP-N-acetylmuramate dehydrogenase: MHY_03720. Alternatively: UDP-N-acetylmuramate + NADP+ <=> UDP-N-acetyl-3-(1-carboxyvinyl)-D-glucosamine + NADPH + H+ (R03192, EC 1.3.1.98). Catalysed by UDP-N-acetylmuramate dehydrogenase: MHY_03720.

UDP-Glc biosynthesis, Glc => UDP-Glc (module M00549, partly present):
(1) alpha-D-Glucose => alpha-D-Glucose 6-phosphate. ATP + alpha-D-Glucose <=> ADP + alpha-D-Glucose 6-phosphate (R01786, EC 2.7.1.1). Catalysed by hexokinase: MHY_04720.
(2) alpha-D-Glucose 6-phosphate => D-Glucose 1-phosphate. Reaction R00959. No gene is listed for this step.
(3) D-Glucose 1-phosphate => UDP-glucose. UTP + D-Glucose 1-phosphate <=> Diphosphate + UDP-glucose (R00289, EC 2.7.7.9). Catalysed by UTP--glucose-1-phosphate uridylyltransferase: MHY_02420.

GDP-Man biosynthesis, Man => GDP-Man (module M01015, partly present):
(1) D-Mannose => D-Mannose 6-phosphate. ATP + D-Mannose <=> ADP + D-Mannose 6-phosphate (R01326, EC 2.7.1.1). Catalysed by hexokinase: MHY_04720.
(2) D-Mannose 6-phosphate <=> D-Mannose 1-phosphate (R01818, EC 5.4.2.8). Catalysed by phosphomannomutase: MHY_01330.
(3) D-Mannose 1-phosphate => GDP-mannose. Reaction R00885. No gene is listed for this step.

Further reactions:
- D-glycero-beta-D-manno-Heptose 1-phosphate => ADP-D-glycero-beta-D-manno-heptose. ATP + D-glycero-beta-D-manno-Heptose 1-phosphate <=> Diphosphate + ADP-D-glycero-beta-D-manno-heptose (R05644, EC 2.7.7.70). Catalysed by D-glycero-beta-D-manno-heptose 1-phosphate adenylyltransferase: MHY_02230.
- dTDP-glucose => dTDP-4-oxo-6-deoxy-D-glucose. dTDP-glucose <=> dTDP-4-oxo-6-deoxy-D-glucose + H2O (R06513, EC 4.2.1.46). Catalysed by dTDP-glucose 4,6-dehydratase: MHY_02490.
- UDP-glucose => UDP-glucuronate. UDP-glucose + H2O + 2 NAD+ <=> UDP-glucuronate + 2 NADH + 2 H+ (R00286, EC 1.1.1.22). Catalysed by UDPglucose 6-dehydrogenase: MHY_01400.
- UDP-N-acetyl-alpha-D-glucosamine <=> UDP-N-acetyl-D-mannosamine (R00420, EC 5.1.3.14). Catalysed by UDP-N-acetylglucosamine 2-epimerase (non-hydrolysing): MHY_07010.
- UDP-glucose <=> UDP-alpha-D-galactose (R00291, EC 5.1.3.2). Catalysed by UDP-glucose 4-epimerase: MHY_28220.
- D-Glucose 1-phosphate => ADP-glucose. ATP + D-Glucose 1-phosphate <=> Diphosphate + ADP-glucose (R00948, EC 2.7.7.27). Catalysed by glucose-1-phosphate adenylyltransferase: MHY_02370, MHY_02380.
- alpha-D-Glucose 6-phosphate <=> D-Fructose 6-phosphate (R13199, EC 5.3.1.9). Catalysed by glucose-6-phosphate isomerase: MHY_01310.
- D-Fructose => D-Fructose 6-phosphate. ATP + D-Fructose <=> ADP + D-Fructose 6-phosphate (R00760, EC 2.7.1.1). Catalysed by hexokinase: MHY_04720.
- D-Glucosamine => D-Glucosamine 6-phosphate. ATP + D-Glucosamine <=> ADP + D-Glucosamine 6-phosphate (R01961, EC 2.7.1.1). Catalysed by hexokinase: MHY_04720.

Modules complete in this genome:
- CMP-KDO biosynthesis, ribulose-5P => CMP-KDO (M00063)
- UDP-Gal biosynthesis, Gal => UDP-Gal (M00554)
